One subsystem of AUG15_reduced_model_CF_WT_P4_Bio143 (LewisLabUCSD/iCHO3K), a genome-scale metabolic model of an organism or community that the file does not name: 22 reactions and 25 genes.

reaction | equation | compartment | EC | gene rule | PMID
glycine amidinotransferase (c) | l-argininium(1+) + glycine <-> ornithine + guanidinoacetate | cytosol | 2.1.4.1 | Gatm | -
guanidinoacetate N-methyltransferase (c) | s-adenosyl-l-methionine + guanidinoacetate <-> H+ + s-adenosyl-l-homocysteine + creatine cytosol | cytosol | 2.1.1.2 | Gamt | -
Ornithine Decarboxylase | H+ + ornithine -> co2 + putrescine | cytosol | 4.1.1.17 | Odc1 | -
GapFill-R01920 | s-adenosylmethioninamine + putrescine <-> H+ + 5-methylthioadenosine + spermidine | cytosol | 2.5.1.16 | Srm | -
RE1897 | NAD+ + spermidine <-> H+ + NADH + dehydrospermidine | cytosol | 2.5.1.46 | Dhps | -
dehydrospermidine:N-4-aminobutylidenetransferase | dehydrospermidine <-> 1 3 diaminopropane c3h12n2 + 1-pyrrolinium | cytosol | - | Dhps | -
4-Aminobutanal dehydratase | 4-aminobutanal <-> h2o + 1-pyrrolinium | cytosol | 2.6.1.82 | - | -
spermine synthase | s-adenosylmethioninamine + spermidine -> H+ + 5-methylthioadenosine + spermine c10h30n4 | cytosol | 2.5.1.16, 2.5.1.22 | Sms or LOC100769680 or LOC100765797 or LOC100769528 | -
HCO3 equilibration reaction | h2o + co2 <-> H+ + bicarbonate | cytosol | 4.2.1.1 | Ca2 or Ca3 or Ca1 or Ca13 or Ca4 or Ca7 or Ca12 or Ca14 | -
HCO3 equilibration reaction, mitochondrial | h2o + co2 <-> H+ + bicarbonate | mitochondrion | 4.2.1.1 | Ca5a or Ca5b | -
pyrroline-5-carboxylate reductase | 2 H+ + NADH + 1-pyrroline-5-carboxylate -> NAD+ + l-proline | cytosol | 1.5.1.2, 1.5.99.8 | Pycr2 or Pycr3 | -
RE0688 | o2 + h2o + spermine c10h30n4 -> spermine monoaldehyde + hydrogen peroxide + ammonium | extracellular space | - | LOC100771382 or LOC100763954 or Aoc3 | -
RE0827 | o2 + h2o + spermine monoaldehyde -> hydrogen peroxide + ammonium + spermine dialdehyde | extracellular space | - | LOC100771382 or LOC100763954 or Aoc3 | -
RE0688 | h2o + o2 + spermine(4+) -> hydrogen peroxide + ammonium + spermine monoaldehyde | peroxisome | - | LOC100763954 | -
RE0827 | h2o + o2 + spermine monoaldehyde -> hydrogen peroxide + ammonium + spermine dialdehyde | peroxisome | - | LOC100763954 | -
RE0689 | o2 + h2o + spermidine -> hydrogen peroxide + ammonium + spermidine monoaldehyde 2 | extracellular space | - | LOC100771382 or LOC100763954 or Aoc3 | -
RE0690 | o2 + h2o + spermidine monoaldehyde 2 -> hydrogen peroxide + ammonium + spermidine dialdehyde | extracellular space | - | LOC100771382 or LOC100763954 or Aoc3 | -
RE0828 | o2 + h2o + spermidine -> hydrogen peroxide + ammonium + spermidine monoaldehyde 1 | extracellular space | - | LOC100771382 or LOC100763954 or Aoc3 | -
RE3367 | o2 + h2o + spermidine monoaldehyde 1 -> hydrogen peroxide + ammonium + spermidine dialdehyde | extracellular space | - | LOC100771382 or LOC100763954 | -
glutamine-pyruvate aminotransferase | l-glutamine + pyruvate -> l-alanine + 2-oxoglutaramate | cytosol | 2.6.1.15 | - | -
glutamine-pyruvate aminotransferase (mitochondrial) | pyruvate + l-glutamine -> l-alanine + 2-oxoglutaramate | mitochondrion | 2.6.1.15 | - | -
2-Oxoglutaramate amidohydrolase (mitochondrial) | h2o + 2-oxoglutaramate -> ammonium + 2-oxoglutarate | mitochondrion | 3.5.1.111, 3.5.1.3 | Nit2 | -

Subsystem: UREA CYCLE